Cardiolipin Biosynthesis CL(18:0/16:1(9Z)/18:1(9Z)/22:5(4Z,7Z,10Z,13Z,16Z)) (SMP0289610)

Organism: Mus musculus
Category: Metabolite Pathway / Metabolic

Summary
Cardiolipin (CL) is an important component of the inner mitochondrial membrane where it constitutes about 20% of the total lipid composition. It is essential for the optimal function of numerous enzymes that are involved in mitochondrial energy metabolism (Wikipedia). Cardiolipin biosynthesis occurs mainly in the mitochondria, but there also exists an alternative synthesis route for CDP-diacylglycerol that takes place in the endoplasmic reticulum. This second route may supplement this pathway. All membrane-localized enzymes are coloured dark green in the image. First, dihydroxyacetone phosphate (or glycerone phosphate) from glycolysis is used by the cytosolic enzyme glycerol-3-phosphate dehydrogenase [NAD(+)] to synthesize sn-glycerol 3-phosphate. Second, the mitochondrial outer membrane enzyme glycerol-3-phosphate acyltransferase esterifies an acyl-group to the sn-1 position of sn-glycerol 3-phosphate to form 1-acyl-sn-glycerol 3-phosphate (lysophosphatidic acid or LPA). Third, the enzyme 1-acyl-sn-glycerol-3-phosphate acyltransferase converts LPA into phosphatidic acid (PA or 1,2-diacyl-sn-glycerol 3-phosphate) by esterifying an acyl-group to the sn-2 position of the glycerol backbone. PA is then transferred to the inner mitochondrial membrane to continue cardiolipin synthesis. Fourth, magnesium-dependent phosphatidate cytidylyltransferase catalyzes the conversion of PA into CDP-diacylglycerol. Fifth, CDP-diacylglycerol--glycerol-3-phosphate 3-phosphatidyltransferase synthesizes phosphatidylglycerophosphate (PGP). Sixth, phosphatidylglycerophosphatase and protein-tyrosine phosphatase dephosphorylates PGP to form phosphatidylglycerol (PG). Last, cardiolipin synthase catalyzes the synthesis of cardiolipin by transferring a phosphatidyl group from a second CDP-diacylglycerol to PG. It requires a divalent metal cation cofactor.

References
PMID 3027100, PMID 3755721, PMID 3015943, PMID 1721057, PMID 16682971, PMID 16141072